Pathway: Biosynthesis of secondary metabolites - Streptomyces seoulensis (part 2 of 3)
KEGG pathway sseo01110
Organism: Streptomyces seoulensis (Prokaryotes > Bacteria > Actinomycetota > Streptomyces)
Genes are placed on KEGG's reference pathway by orthology. The organism may not use every step.

[Further reactions]
- 3-Oxo-OPC4-CoA <=> (+)-7-Isojasmonic acid CoA. (+)-7-Isojasmonic acid CoA + Acetyl-CoA <=> CoA + 3-Oxo-OPC4-CoA (R07899, EC 2.3.1.16). Catalysed by acetyl-CoA acyltransferase: D0Z67_22970.
- Geranylgeranyl diphosphate <=> Prephytoene diphosphate. 2 Geranylgeranyl diphosphate <=> Diphosphate + Prephytoene diphosphate (R02065, EC 2.5.1.32). Catalysed by 15-cis-phytoene synthase: hpnD (D0Z67_24805).
- Prephytoene diphosphate <=> 15-cis-Phytoene. Prephytoene diphosphate <=> Diphosphate + 15-cis-Phytoene (R04218, EC 2.5.1.32). Catalysed by 15-cis-phytoene synthase: hpnD.
- Acetyl-CoA <=> Acetoacetyl-CoA. 2 Acetyl-CoA <=> CoA + Acetoacetyl-CoA (R00238, EC 2.3.1.16, 2.3.1.9). Catalysed by acetyl-CoA C-acetyltransferase: D0Z67_11480, D0Z67_20135, D0Z67_24625; acetyl-CoA acyltransferase: D0Z67_22970.
- trans-Anhydromevalonate 5-phosphate <=> Isopentenyl phosphate. trans-Anhydromevalonate 5-phosphate <=> Isopentenyl phosphate + CO2 (R12895, EC 4.1.1.126). Catalysed by flavin prenyltransferase: D0Z67_16700.
- 2-Phosphoglycolate <=> Glycolate. 2-Phosphoglycolate + H2O <=> Glycolate + Orthophosphate (R01334, EC 3.1.3.18). Catalysed by phosphoglycolate phosphatase: D0Z67_12805.
- Glycolate + Oxygen <=> Glyoxylate + Hydrogen peroxide (R00475, EC 1.1.3.15). Catalysed by glycolate dehydrogenase FAD-linked subunit: D0Z67_10775.
- Hydrogen peroxide <=> Oxygen. 2 Hydrogen peroxide <=> Oxygen + 2 H2O (R00009, EC 1.11.1.6). Catalysed by catalase: D0Z67_28970.
- Glycine <=> L-Serine. 5,10-Methylenetetrahydrofolate + Glycine + H2O <=> Tetrahydrofolate + L-Serine (R00945, EC 2.1.2.1). Catalysed by glycine hydroxymethyltransferase: D0Z67_17875, D0Z67_19985, D0Z67_20490.
- Glycine <=> Ammonia. Glycine + Tetrahydrofolate + NAD+ <=> 5,10-Methylenetetrahydrofolate + Ammonia + CO2 + NADH + H+ (R01221, EC 1.4.1.27). Catalysed by glycine cleavage system P protein (glycine dehydrogenase): gcvP (D0Z67_03770); dihydrolipoyl dehydrogenase: lpdA (D0Z67_07760); glycine cleavage system T protein (aminomethyltransferase): gcvT (D0Z67_20500); glycine cleavage system H protein: gcvH (D0Z67_20495).
- Demethylmenaquinol <=> Menaquinol. Demethylmenaquinol + S-Adenosyl-L-methionine <=> Menaquinol + S-Adenosyl-L-homocysteine (R09736, EC 2.1.1.163). Catalysed by demethylmenaquinone methyltransferase / 2-methoxy-6-polyprenyl-1,4-benzoquinol methylase: D0Z67_16765.
- 4-Hydroxybenzoate + all-trans-Polyprenyl diphosphate <=> 4-Hydroxy-3-polyprenylbenzoate. all-trans-Polyprenyl diphosphate + 4-Hydroxybenzoate <=> 4-Hydroxy-3-polyprenylbenzoate + Diphosphate (R05000, EC 2.5.1.39). Catalysed by 4-hydroxybenzoate polyprenyltransferase: D0Z67_16695.
- 4-Hydroxy-3-polyprenylbenzoate <=> 2-Polyprenylphenol. 2-Polyprenylphenol + CO2 <=> 4-Hydroxy-3-polyprenylbenzoate (R04985, EC 4.1.1.98). Catalysed by 4-hydroxy-3-polyprenylbenzoate decarboxylase: D0Z67_16690; flavin prenyltransferase: D0Z67_16700.
- 2-Methoxy-6-all-trans-polyprenyl-1,4-benzoquinol <=> 5-Methoxy-2-methyl-3-(all-trans-polyprenyl)benzene-1,4-diol. S-Adenosyl-L-methionine + 2-Methoxy-6-all-trans-polyprenyl-1,4-benzoquinol <=> S-Adenosyl-L-homocysteine + 5-Methoxy-2-methyl-3-(all-trans-polyprenyl)benzene-1,4-diol (R09737, EC 2.1.1.201). Catalysed by demethylmenaquinone methyltransferase / 2-methoxy-6-polyprenyl-1,4-benzoquinol methylase: D0Z67_16765.
- Pretetramid <=> 6-Methylpretetramide. S-Adenosyl-L-methionine + Pretetramid <=> S-Adenosyl-L-homocysteine + 6-Methylpretetramide (R09189, EC 2.1.1.-). Catalysed by C-methyltransferase: D0Z67_13065.
- D-Fructose 6-phosphate <=> D-Mannose 6-phosphate. D-Mannose 6-phosphate <=> D-Fructose 6-phosphate (R00772, EC 5.3.1.8). Catalysed by mannose-6-phosphate isomerase: manA (D0Z67_11200), D0Z67_15315.
- D-Mannose 6-phosphate <=> D-Mannose 1-phosphate (R01818, EC 5.4.2.8). Catalysed by phosphomannomutase: D0Z67_11215, D0Z67_18285; mannose-1-phosphate guanylyltransferase / phosphomannomutase: D0Z67_03820.
- D-Mannose 1-phosphate <=> GDP-mannose. GTP + D-Mannose 1-phosphate <=> Diphosphate + GDP-mannose (R00885, EC 2.7.7.13). Catalysed by mannose-1-phosphate guanylyltransferase: D0Z67_11270; mannose-1-phosphate guanylyltransferase / phosphomannomutase: D0Z67_03820.
- L-Galactose <=> L-Galactono-1,4-lactone. L-Galactose + NAD+ <=> L-Galactono-1,4-lactone + NADH + H+ (R07675, EC 1.1.1.122). Catalysed by D-threo-aldose 1-dehydrogenase: D0Z67_25355, D0Z67_25805, D0Z67_27300.
- Glycine <=> 5-Aminolevulinate. Succinyl-CoA + Glycine <=> 5-Aminolevulinate + CoA + CO2 (R00830, EC 2.3.1.37). Catalysed by 5-aminolevulinate synthase: hemA (D0Z67_22535).
- Anthraniloyl-CoA <=> 2-Methylquinolin-4-ol. Anthraniloyl-CoA + 2 Malonyl-CoA <=> 2-Methylquinolin-4-ol + 3 CO2 + 3 CoA (R12049, EC 2.3.1.-). Catalysed by acyl carrier protein: D0Z67_08555, D0Z67_12225, D0Z67_12240.
- Indoleglycerol phosphate <=> Indole. Indoleglycerol phosphate <=> Indole + D-Glyceraldehyde 3-phosphate (R02340, EC 4.2.1.20). Catalysed by tryptophan synthase alpha chain: D0Z67_07005; tryptophan synthase beta chain: trpB.
- L-Methionine <=> S-Adenosyl-L-methionine. Orthophosphate + Diphosphate + S-Adenosyl-L-methionine <=> ATP + L-Methionine + H2O (R00177, EC 2.5.1.6). Catalysed by S-adenosylmethionine synthetase: D0Z67_01800, D0Z67_04265, D0Z67_23780.
- L-4-Hydroxyphenylglycine + L-Arginine + L-Serine <=> Nocardicin G. 5 ATP + 3 L-4-Hydroxyphenylglycine + L-Arginine + L-Serine + H2O <=> 5 AMP + 5 Diphosphate + Nocardicin G + L-4-Hydroxyphenylglycyl-L-arginine (R10880). Catalysed by MbtH protein: D0Z67_22430, D0Z67_26650, D0Z67_27260.
- O-Phospho-L-serine <=> N-[(2S)-2-Amino-2-carboxyethyl]-L-glutamate. O-Phospho-L-serine + L-Glutamate <=> N-[(2S)-2-Amino-2-carboxyethyl]-L-glutamate + Orthophosphate (R11705, EC 2.5.1.140). Catalysed by N-(2-amino-2-carboxyethyl)-L-glutamate synthase: sbnA (D0Z67_00270).
- 3-Phosphonopyruvate <=> Phosphonoacetaldehyde. 3-Phosphonopyruvate <=> Phosphonoacetaldehyde + CO2 (R04053, EC 4.1.1.82). Catalysed by phosphonopyruvate decarboxylase: aepY (D0Z67_12190).
- Octaketide bicyclic intermediate <=> (S)-Chiral alcohol. Octaketide bicyclic intermediate + NADPH + H+ <=> (S)-Chiral alcohol + NADP+ (R09306, EC 1.1.1.-). Catalysed by ketoreductase RED1: D0Z67_26995.
- (S)-Chiral alcohol <=> (S)-Hemiketal (R09307). Catalysed by ketoreductase RED1: D0Z67_26995.
- (S)-Hemiketal <=> (S)-DNPA. (S)-Hemiketal <=> (S)-DNPA + H2O (R09308, EC 4.2.1.-). Catalysed by ketoreductase RED1: D0Z67_26995.
- L-Aspartate <=> (2S)-2-Nitrobutanedioate. L-Aspartate + 3 NADPH + 3 H+ + 3 Oxygen <=> (2S)-2-Nitrobutanedioate + 3 NADP+ + 4 H2O (R12907, EC 1.14.13.248). Catalysed by L-aspartate N-monooxygenase (nitrosuccinate-forming): D0Z67_01815.
- (2S)-2-Nitrobutanedioate <=> Nitrite. (2S)-2-Nitrobutanedioate <=> Fumarate + Nitrite (R12947, EC 4.3.99.5). Catalysed by nitrosuccinate lyase: D0Z67_01810.
- 2-Hydroxy-5-methyl-1-naphthoate <=> 2,7-Dihydroxy-5-methyl-1-naphthoate. 2-Hydroxy-5-methyl-1-naphthoate + 2 Reduced ferredoxin + 2 H+ + Oxygen <=> 2,7-Dihydroxy-5-methyl-1-naphthoate + 2 Oxidized ferredoxin + H2O (R10796, EC 1.14.15.31). Catalysed by 2-hydroxy-5-methyl-1-naphthoate 7-hydroxylase: D0Z67_03615, D0Z67_22675, D0Z67_28045.
- Fe-coproporphyrin III <=> Heme. Fe-coproporphyrin III + 2 Hydrogen peroxide <=> Heme + 2 CO2 + 4 H2O (R11522, EC 1.3.98.5). Catalysed by hydrogen peroxide-dependent heme synthase: D0Z67_23020.
- L-Arogenate <=> L-Phenylalanine. L-Arogenate <=> L-Phenylalanine + H2O + CO2 (R00691, EC 4.2.1.51). Catalysed by prephenate dehydratase: D0Z67_14265.
- O-Acetyl-L-serine + Hydrogen sulfide <=> L-Cysteine. O-Acetyl-L-serine + Hydrogen sulfide <=> L-Cysteine + Acetate (R00897, EC 2.5.1.47). Catalysed by cysteine synthase: D0Z67_02185.
- Cadaverine => N-Hydroxycadaverine. Cadaverine + FADH2 + Oxygen <=> N-Hydroxycadaverine + FAD + H2O (R13598, EC 1.14.13.-). Catalysed by putrescine/cadaverine/1,3-diaminopropane N-hydroxylase: D0Z67_06905, D0Z67_10260.
- trans,trans-Farnesyl diphosphate <=> di-trans,poly-cis-Undecaprenyl diphosphate. trans,trans-Farnesyl diphosphate + 8 Isopentenyl diphosphate <=> di-trans,poly-cis-Undecaprenyl diphosphate + 8 Diphosphate (R06447, EC 2.5.1.31). Catalysed by undecaprenyl diphosphate synthase: D0Z67_08960.
- trans,trans-Farnesyl diphosphate <=> (1E,4S,5E,7R)-Germacra-1(10),5-dien-11-ol. trans,trans-Farnesyl diphosphate + H2O <=> (1E,4S,5E,7R)-Germacra-1(10),5-dien-11-ol + Diphosphate (R07647, EC 4.2.3.22). Catalysed by germacradienol/geosmin synthase: D0Z67_23170.
- (1E,4S,5E,7R)-Germacra-1(10),5-dien-11-ol <=> Geosmin. (1E,4S,5E,7R)-Germacra-1(10),5-dien-11-ol + H2O <=> Geosmin + Acetone (R09487, EC 4.1.99.16). Catalysed by germacradienol/geosmin synthase: D0Z67_23170.
- trans,trans-Farnesyl diphosphate <=> (+)-epi-Isozizaene. trans,trans-Farnesyl diphosphate <=> (+)-epi-Isozizaene + Diphosphate (R07830, EC 4.2.3.37). Catalysed by epi-isozizaene synthase: D0Z67_19535.
- Links (+)-epi-Isozizaene and (5S)-Albaflavenol. (+)-epi-Isozizaene + 2 Reduced [2Fe-2S] ferredoxin + 2 H+ + Oxygen <=> (5S)-Albaflavenol + 2 Oxidized [2Fe-2S] ferredoxin + H2O (R08851, EC 1.14.15.39). Catalysed by epi-isozizaene 5-monooxygenase / beta-farnesene synthase: D0Z67_19540.
- Links (5S)-Albaflavenol and Albaflavenone. (5S)-Albaflavenol + 2 Reduced [2Fe-2S] ferredoxin + 2 H+ + Oxygen <=> Albaflavenone + 2 Oxidized [2Fe-2S] ferredoxin + 2 H2O (R08852, EC 1.14.15.39). Catalysed by epi-isozizaene 5-monooxygenase / beta-farnesene synthase: D0Z67_19540.
- Links (+)-epi-Isozizaene and (5R)-Albaflavenol. (+)-epi-Isozizaene + 2 Reduced [2Fe-2S] ferredoxin + 2 H+ + Oxygen <=> (5R)-Albaflavenol + 2 Oxidized [2Fe-2S] ferredoxin + H2O (R08853, EC 1.14.15.39). Catalysed by epi-isozizaene 5-monooxygenase / beta-farnesene synthase: D0Z67_19540.
- Links (5R)-Albaflavenol and Albaflavenone. (5R)-Albaflavenol + 2 Reduced [2Fe-2S] ferredoxin + 2 H+ + Oxygen <=> Albaflavenone + 2 Oxidized [2Fe-2S] ferredoxin + 2 H2O (R08854, EC 1.14.15.39). Catalysed by epi-isozizaene 5-monooxygenase / beta-farnesene synthase: D0Z67_19540.
- trans,trans-Farnesyl diphosphate <=> beta-Farnesene. trans,trans-Farnesyl diphosphate <=> beta-Farnesene + Diphosphate (R08695, EC 4.2.3.47). Catalysed by epi-isozizaene 5-monooxygenase / beta-farnesene synthase: D0Z67_19540.
- Acyl-carrier protein + Malonyl-CoA <=> Malonyl-[acyl-carrier protein]. Malonyl-CoA + Acyl-carrier protein <=> CoA + Malonyl-[acyl-carrier protein] (R01626, EC 2.3.1.39). Catalysed by [acyl-carrier-protein] S-malonyltransferase: D0Z67_08545.
- Ultra-long-chain mono-unsaturated trans-2-enoyl-[acyl-carrier protein] <=> Ultra-long-chain mono-unsaturated acyl-[acyl-carrier protein]. Ultra-long-chain mono-unsaturated acyl-[acyl-carrier protein] + NAD+ <=> Ultra-long-chain mono-unsaturated trans-2-enoyl-[acyl-carrier protein] + NADH + H+ (R13269, EC 1.3.1.118). Catalysed by meromycolic acid enoyl-[acyl-carrier protein] reductase: fabI (D0Z67_05985).
- Ultra-long-chain di-unsaturated trans-2-enoyl-[acyl-carrier protein] <=> Ultra-long-chain di-unsaturated acyl-[acyl-carrier protein]. Ultra-long-chain di-unsaturated acyl-[acyl-carrier protein] + NAD+ <=> Ultra-long-chain di-unsaturated trans-2-enoyl-[acyl-carrier protein] + NADH + H+ (R13273, EC 1.3.1.118). Catalysed by meromycolic acid enoyl-[acyl-carrier protein] reductase: fabI.
- 3,5-Dihydroxyphenylacetyl-CoA <=> 3,5-Dihydroxyphenylglyoxylate. 3,5-Dihydroxyphenylacetyl-CoA + Oxygen <=> 3,5-Dihydroxyphenylglyoxylate + CoA (R06624, EC 1.13.11.80). Catalysed by (3,5-dihydroxyphenyl)acetyl-CoA 1,2-dioxygenase: D0Z67_21850.
- Acetyl-CoA <=> Malonyl-CoA. ATP + Acetyl-CoA + HCO3- <=> ADP + Orthophosphate + Malonyl-CoA (R00742, EC 6.4.1.2). Catalysed by acetyl-CoA carboxylase biotin carboxyl carrier protein: D0Z67_29180; acetyl-CoA/propionyl-CoA/long-chain acyl-CoA carboxylase, biotin carboxylase, biotin carboxyl carrier protein: D0Z67_18305.
- Acetaldehyde <=> Acetate. Acetaldehyde + NAD+ + H2O <=> Acetate + NADH + H+ (R00710, EC 1.2.1.3). Catalysed by aldehyde dehydrogenase (NAD+): D0Z67_16060, D0Z67_18250, D0Z67_25610.
- Acetate <=> Acetyl-CoA. ATP + Acetate + CoA <=> AMP + Diphosphate + Acetyl-CoA (R00235, EC 6.2.1.1). Catalysed by acetyl-CoA synthetase: acs (D0Z67_15890), D0Z67_23485.
- Propanoyl-CoA + Acetyl-CoA <=> 2-Methylacetoacetyl-CoA. Propanoyl-CoA + Acetyl-CoA <=> CoA + 2-Methylacetoacetyl-CoA (R00927, EC 2.3.1.16). Catalysed by acetyl-CoA acyltransferase: D0Z67_22970.
- cis-beta-D-Glucosyl-2-hydroxycinnamate <=> cis-2-Hydroxycinnamate. cis-beta-D-Glucosyl-2-hydroxycinnamate + H2O <=> cis-2-Hydroxycinnamate + D-Glucose (R04998, EC 3.2.1.21). Catalysed by beta-glucosidase: D0Z67_20750; beta-glucosidase: D0Z67_09065, D0Z67_10350, D0Z67_24300.
- Acetaldehyde <=> Acetate. Acetaldehyde + NADP+ + H2O <=> Acetate + NADPH + H+ (R00711, EC 1.2.1.-). Catalysed by aldehyde dehydrogenase: D0Z67_02670.
- Malonyl-CoA <=> Dodecanoyl-[acyl-carrier protein]. Malonyl-CoA + Acetyl-CoA <=> Dodecanoyl-[acyl-carrier protein] (R11671). Catalysed by 3-oxoacyl-[acyl-carrier protein] reductase: D0Z67_03600, fabG (D0Z67_05990), D0Z67_06095, D0Z67_12230, D0Z67_23810; [acyl-carrier-protein] S-malonyltransferase: D0Z67_08545.
- L-Aspartate <=> Oxaloacetate. L-Aspartate + 2-Oxoglutarate <=> Oxaloacetate + L-Glutamate (R00355, EC 2.6.1.1). Catalysed by aspartate aminotransferase: D0Z67_17130.
- Phosphoenolpyruvate + Glycerone <=> Pyruvate + Glycerone phosphate (R01012, EC 2.7.1.121). Catalysed by phosphoenolpyruvate---glycerone phosphotransferase subunit DhaK: dhaK (D0Z67_01465).
- Glycerone phosphate <=> sn-Glycerol 1-phosphate. sn-Glycerol 1-phosphate + NAD+ <=> Glycerone phosphate + NADH + H+ (R05679, EC 1.1.1.261). Catalysed by glycerol-1-phosphate dehydrogenase [NAD(P)+]: D0Z67_09405, D0Z67_24775.
- Glycerone phosphate <=> sn-Glycerol 1-phosphate. sn-Glycerol 1-phosphate + NADP+ <=> Glycerone phosphate + NADPH + H+ (R05680, EC 1.1.1.261). Catalysed by glycerol-1-phosphate dehydrogenase [NAD(P)+]: D0Z67_09405, D0Z67_24775.
- Pyruvate <=> Phosphoenolpyruvate. ATP + Pyruvate <=> ADP + Phosphoenolpyruvate (R00200, EC 2.7.1.40). Catalysed by pyruvate kinase: pyk (D0Z67_06890), pyk (D0Z67_20235).
- Pyruvate <=> Acetyl-CoA. Pyruvate + CoA + NAD+ <=> Acetyl-CoA + CO2 + NADH + H+ (R00209, EC 1.2.1.104). Catalysed by pyruvate dehydrogenase E1 component: aceE (D0Z67_07775), aceE (D0Z67_08490); dihydrolipoyl dehydrogenase: lpdA; pyruvate dehydrogenase E2 component (dihydrolipoyllysine-residue acetyltransferase): sucB (D0Z67_07765).
- Pyruvate <=> Acetyl-CoA. 2 Reduced ferredoxin + Acetyl-CoA + CO2 + 2 H+ <=> 2 Oxidized ferredoxin + Pyruvate + CoA (R01196, EC 1.2.7.11). Catalysed by 2-oxoglutarate/2-oxoacid ferredoxin oxidoreductase subunit alpha: D0Z67_16965; 2-oxoglutarate/2-oxoacid ferredoxin oxidoreductase subunit beta: D0Z67_16960.
- Oxaloacetate <=> Phosphoenolpyruvate. GTP + Oxaloacetate <=> GDP + Phosphoenolpyruvate + CO2 (R00431, EC 4.1.1.32). Catalysed by phosphoenolpyruvate carboxykinase (GTP): D0Z67_18520.
- Oxaloacetate <=> Phosphoenolpyruvate. ITP + Oxaloacetate <=> IDP + Phosphoenolpyruvate + CO2 (R00726, EC 4.1.1.32). Catalysed by phosphoenolpyruvate carboxykinase (GTP): D0Z67_18520.
- 4-Coumarate <=> 4-Hydroxystyrene. 4-Coumarate <=> 4-Hydroxystyrene + CO2 (R02952, EC 4.1.1.102). Catalysed by flavin prenyltransferase: D0Z67_16700.
- Sinapyl alcohol <=> Syringyl lignin (R03919, EC 1.11.1.21). Catalysed by catalase-peroxidase: katG (D0Z67_28125).
- Dopamine <=> 3,4-Dihydroxyphenylacetaldehyde. Dopamine + H2O + Oxygen <=> 3,4-Dihydroxyphenylacetaldehyde + Ammonia + Hydrogen peroxide (R04300, EC 1.4.3.21). Catalysed by primary-amine oxidase: D0Z67_02710.
- L-Tyrosine <=> 3,4-Dihydroxy-L-phenylalanine. L-Tyrosine + Oxygen <=> 3,4-Dihydroxy-L-phenylalanine + H2O (R00731, EC 1.14.18.1). Catalysed by tyrosinase: D0Z67_09950.
- L-Tyrosine <=> 3-(4-Hydroxyphenyl)pyruvate. L-Tyrosine + 2-Oxoglutarate <=> 3-(4-Hydroxyphenyl)pyruvate + L-Glutamate (R00734, EC 2.6.1.1, 2.6.1.9). Catalysed by aspartate aminotransferase: D0Z67_17130; histidinol-phosphate aminotransferase: D0Z67_01830, D0Z67_06245, D0Z67_07090, hisC.
- Tyramine <=> Dopamine. Tyramine + Oxygen + NADH + H+ <=> Dopamine + NAD+ + H2O (R02383, EC 1.14.18.1). Catalysed by tyrosinase: D0Z67_09950.
- Coniferyl alcohol <=> Guaiacyl lignin (R02596, EC 1.11.1.21). Catalysed by catalase-peroxidase: katG.
- 4-Coumaryl alcohol <=> p-Hydroxyphenyl lignin (R04007, EC 1.11.1.21). Catalysed by catalase-peroxidase: katG.
- Isopentenyl diphosphate + Geranyl diphosphate <=> 2-cis,6-trans-Farnesyl diphosphate. Geranyl diphosphate + Isopentenyl diphosphate <=> 2-cis,6-trans-Farnesyl diphosphate + Diphosphate (R08528, EC 2.5.1.68). Catalysed by short-chain Z-isoprenyl diphosphate synthase: D0Z67_18665, D0Z67_28165.
- Dimethylallyl diphosphate <=> tRNA containing 6-isopentenyladenosine. Dimethylallyl diphosphate + tRNA adenine <=> Diphosphate + tRNA containing 6-isopentenyladenosine (R01122, EC 2.5.1.75). Catalysed by tRNA dimethylallyltransferase: miaA (D0Z67_21975).
- Dimethylallyl diphosphate <=> 1-Hydroxy-2-methyl-2-butenyl 4-diphosphate. Dimethylallyl diphosphate + 2 Oxidized ferredoxin + H2O <=> 1-Hydroxy-2-methyl-2-butenyl 4-diphosphate + 2 Reduced ferredoxin + 2 H+ (R08210, EC 1.17.7.4). Catalysed by 4-hydroxy-3-methylbut-2-en-1-yl diphosphate reductase: D0Z67_18785.
- Chorismate <=> 3-[(1-Carboxyvinyl)oxy]benzoate. Chorismate <=> 3-[(1-Carboxyvinyl)oxy]benzoate + H2O (R10666, EC 4.2.1.151). Catalysed by chorismate dehydratase: D0Z67_16740.
- 3-[(1-Carboxyvinyl)oxy]benzoate <=> 6-Amino-6-deoxyfutalosine. S-Adenosyl-L-methionine + 3-[(1-Carboxyvinyl)oxy]benzoate + H2O <=> 6-Amino-6-deoxyfutalosine + L-Methionine + HCO3- (R10667, EC 2.5.1.120). Catalysed by aminodeoxyfutalosine synthase: mqnE (D0Z67_16710).
- Dehypoxanthine futalosine <=> Cyclic dehypoxanthine futalosine. Dehypoxanthine futalosine + S-Adenosyl-L-methionine <=> Cyclic dehypoxanthine futalosine + 5'-Deoxyadenosine + L-Methionine (R08588, EC 1.21.98.1). Catalysed by cyclic dehypoxanthinyl futalosine synthase: mqnC (D0Z67_16755).
- Cyclic dehypoxanthine futalosine <=> 1,4-Dihydroxy-6-naphthoate. Cyclic dehypoxanthine futalosine <=> 1,4-Dihydroxy-6-naphthoate + Glycerone (R08589, EC 4.1.99.29). Catalysed by 5,8-dihydroxy-2-naphthoate synthase: D0Z67_12790.
- Menaquinone <=> Menaquinol. Menaquinone + H+ + NADH <=> Menaquinol + NAD+ (R02964, EC 1.6.5.2). Catalysed by NAD(P)H dehydrogenase (quinone): D0Z67_01970, D0Z67_16950.
- 6-Amino-6-deoxyfutalosine <=> Futalosine. 6-Amino-6-deoxyfutalosine + H2O <=> Futalosine + Ammonia (R10695, EC 3.5.4.40). Catalysed by aminodeoxyfutalosine deaminase: D0Z67_21315.
- Futalosine <=> Dehypoxanthine futalosine. Futalosine + H2O <=> Dehypoxanthine futalosine + Hypoxanthine (R08587, EC 3.2.2.26). Catalysed by futalosine hydrolase: D0Z67_12785.
- (1R,6R)-1,4,5,5a,6,9-Hexahydrophenazine-1,6-dicarboxylate <=> (1R,10aS)-1,4,10,10a-Tetrahydrophenazine-1,6-dicarboxylate. (1R,6R)-1,4,5,5a,6,9-Hexahydrophenazine-1,6-dicarboxylate + Oxygen <=> (1R,10aS)-1,4,10,10a-Tetrahydrophenazine-1,6-dicarboxylate + Hydrogen peroxide (R11489, EC 1.10.3.16). Catalysed by dihydrophenazinedicarboxylate synthase: pdxH.
- (1R,10aS)-1,4,10,10a-Tetrahydrophenazine-1,6-dicarboxylate <=> (5aS)-5,5a-Dihydrophenazine-1,6-dicarboxylate. (1R,10aS)-1,4,10,10a-Tetrahydrophenazine-1,6-dicarboxylate + Oxygen <=> (5aS)-5,5a-Dihydrophenazine-1,6-dicarboxylate + Hydrogen peroxide (R11490, EC 1.10.3.16). Catalysed by dihydrophenazinedicarboxylate synthase: pdxH.
- Phylloquinol <=> Phylloquinone. Phylloquinone + NADH + H+ <=> Phylloquinol + NAD+ (R03816, EC 1.6.5.2). Catalysed by NAD(P)H dehydrogenase (quinone): D0Z67_01970, D0Z67_16950.
- Diacetyl <=> (S)-Acetoin. Diacetyl + NADH + H+ <=> (S)-Acetoin + NAD+ (R09078, EC 1.1.1.304). Catalysed by meso-butanediol dehydrogenase / (S,S)-butanediol dehydrogenase / diacetyl reductase: D0Z67_22495.
- L-Valine <=> 3-Methyl-2-oxobutanoic acid. L-Valine + Pyruvate <=> 3-Methyl-2-oxobutanoic acid + L-Alanine (R01215, EC 2.6.1.66). Catalysed by alanine-synthesizing transaminase: D0Z67_18530, D0Z67_23545.
- L-Valine <=> 3-Methyl-2-oxobutanoic acid. L-Valine + H2O + NAD+ <=> 3-Methyl-2-oxobutanoic acid + Ammonia + NADH + H+ (R01434, EC 1.4.1.23). Catalysed by valine dehydrogenase (NAD+): D0Z67_13810.
- 2-Oxoglutarate <=> Succinyl-CoA. 2 Reduced ferredoxin + Succinyl-CoA + CO2 + 2 H+ <=> 2 Oxidized ferredoxin + 2-Oxoglutarate + CoA (R01197, EC 1.2.7.11, 1.2.7.3). Catalysed by 2-oxoglutarate/2-oxoacid ferredoxin oxidoreductase subunit alpha: D0Z67_16965; 2-oxoglutarate/2-oxoacid ferredoxin oxidoreductase subunit beta: D0Z67_16960.
- 2-Oxoglutarate <=> Succinyl-CoA. 2-Oxoglutarate + CoA + NAD+ <=> Succinyl-CoA + CO2 + NADH + H+ (R08549, EC 1.2.1.105). Catalysed by dihydrolipoyl dehydrogenase: lpdA; multifunctional 2-oxoglutarate metabolism enzyme: D0Z67_19795.
- L-Glutamate <=> 2-Oxoglutarate. 2 L-Glutamate + NADP+ <=> L-Glutamine + 2-Oxoglutarate + NADPH + H+ (R00114, EC 1.4.1.13). Catalysed by glutamate synthase (NADPH) large chain: D0Z67_06950; glutamate synthase (NADPH) small chain: D0Z67_06705, D0Z67_06945.
- L-Glutamate <=> L-Glutamyl 5-phosphate. ATP + L-Glutamate <=> ADP + L-Glutamyl 5-phosphate (R00239, EC 2.7.2.11). Catalysed by glutamate 5-kinase: D0Z67_09360.
- L-Glutamate <=> N-Acetyl-L-glutamate. Acetyl-CoA + L-Glutamate <=> CoA + N-Acetyl-L-glutamate (R00259, EC 2.3.1.1). Catalysed by amino-acid N-acetyltransferase: D0Z67_16240; glutamate N-acetyltransferase / amino-acid N-acetyltransferase: argJ (D0Z67_04795); N-acetylglutamate synthase: D0Z67_19075.
- N-Acetyl-L-glutamate <=> N-Acetyl-L-glutamate 5-phosphate. ATP + N-Acetyl-L-glutamate <=> ADP + N-Acetyl-L-glutamate 5-phosphate (R02649, EC 2.7.2.8). Catalysed by acetylglutamate kinase: argB (D0Z67_04790).
- L-Glutamate + L-Aspartate 4-semialdehyde <=> 2-Oxoglutarate + L-2,4-Diaminobutanoate (R06977, EC 2.6.1.76). Catalysed by diaminobutyrate-2-oxoglutarate transaminase: ectB (D0Z67_06285), D0Z67_22020.
- Links L-2,4-Diaminobutanoate and 1,3-Diaminopropane. L-2,4-Diaminobutanoate <=> 1,3-Diaminopropane + CO2 (R07650, EC 4.1.1.86). Catalysed by L-2,4-diaminobutyrate decarboxylase: D0Z67_06910, D0Z67_10255.
- Uroporphyrinogen I <=> Coproporphyrinogen I. Uroporphyrinogen I <=> Coproporphyrinogen I + 4 CO2 (R04972, EC 4.1.1.37). Catalysed by uroporphyrinogen decarboxylase: D0Z67_22990.
- Coproporphyrinogen III <=> Coproporphyrin III. Coproporphyrinogen III + 3 Oxygen <=> Coproporphyrin III + 3 Hydrogen peroxide (R04178, EC 1.3.3.15). Catalysed by protoporphyrinogen/coproporphyrinogen III oxidase: hemG.
- Protoporphyrin <=> Magnesium protoporphyrin. ATP + Protoporphyrin + Magnesium cation + H2O <=> ADP + Orthophosphate + Magnesium protoporphyrin + 2 H+ (R03877, EC 6.6.1.1). Catalysed by magnesium chelatase subunit D: D0Z67_06195.
- Heme <=> Heme O. Heme + H2O + trans,trans-Farnesyl diphosphate <=> Heme O + Diphosphate (R07411, EC 2.5.1.141). Catalysed by heme o synthase: D0Z67_06495.
- Heme O <=> Heme A. Heme O + H2O + 2 Acceptor <=> Heme A + 2 Reduced acceptor (R07412, EC 1.17.99.9). Catalysed by heme a synthase: D0Z67_06480.
- Heme <=> Biliverdin. Heme + 6 Reduced ferredoxin + 3 Oxygen + 6 H+ <=> Biliverdin + Fe2+ + CO + 6 Oxidized ferredoxin + 3 H2O (R11579, EC 1.14.15.20). Catalysed by heme oxygenase (biliverdin-producing, ferredoxin): D0Z67_01615.
- 3-Phospho-D-glycerate <=> 3-Phospho-D-glyceroyl phosphate. ATP + 3-Phospho-D-glycerate <=> ADP + 3-Phospho-D-glyceroyl phosphate (R01512, EC 2.7.2.3). Catalysed by phosphoglycerate kinase: pgk (D0Z67_06560).
- 3-Phospho-D-glycerate <=> 3-Phosphonooxypyruvate. 3-Phospho-D-glycerate + NAD+ <=> 3-Phosphonooxypyruvate + NADH + H+ (R01513, EC 1.1.1.95). Catalysed by D-3-phosphoglycerate dehydrogenase / 2-oxoglutarate reductase: D0Z67_20685.
- L-Serine <=> Pyruvate. L-Serine <=> Pyruvate + Ammonia (R00220, EC 4.3.1.17, 4.3.1.19). Catalysed by L-serine dehydratase: D0Z67_20485; threonine dehydratase: D0Z67_18420.
- L-Serine <=> O-Phospho-L-serine. O-Phospho-L-serine + H2O <=> L-Serine + Orthophosphate (R00582, EC 3.1.3.3). Catalysed by phosphoserine phosphatase: serB (D0Z67_05935).
- O-Phospho-L-serine <=> 3-Phosphonooxypyruvate. O-Phospho-L-serine + 2-Oxoglutarate <=> 3-Phosphonooxypyruvate + L-Glutamate (R04173, EC 2.6.1.52). Catalysed by phosphoserine aminotransferase: serC (D0Z67_12685).
- L-Serine <=> L-Cysteine. L-Serine + Hydrogen sulfide <=> L-Cysteine + H2O (R00891, EC 4.2.1.22). Catalysed by cystathionine beta-synthase: D0Z67_11470.
- L-Serine <=> L-Cystathionine. L-Serine + L-Homocysteine <=> L-Cystathionine + H2O (R01290, EC 4.2.1.22). Catalysed by cystathionine beta-synthase: D0Z67_11470.
- L-Cystathionine <=> L-Cysteine. L-Cystathionine + H2O <=> L-Cysteine + Ammonia + 2-Oxobutanoate (R01001, EC 4.4.1.1). Catalysed by cystathionine gamma-lyase: D0Z67_14400.
- L-Homocysteine <=> L-Methionine. 5-Methyltetrahydrofolate + L-Homocysteine <=> Tetrahydrofolate + L-Methionine (R00946, EC 2.1.1.13). Catalysed by 5-methyltetrahydrofolate--homocysteine methyltransferase: metH (D0Z67_05215).
- 2-(2'-Methylthio)ethylmalic acid <=> 3-(2'-Methylthio)ethylmalic acid (R08620, EC 4.2.1.170). Catalysed by 3-isopropylmalate/(R)-2-methylmalate dehydratase large subunit: leuC.
- 2-Oxo-5-methylthiopentanoic acid <=> Homomethionine. 2-Oxo-5-methylthiopentanoic acid + L-Amino acid <=> Homomethionine + 2-Oxo acid (R08622, EC 2.6.1.-). Catalysed by branched-chain amino acid aminotransferase: D0Z67_04600, D0Z67_20730, D0Z67_21870.
- L-Homocysteine <=> L-Methionine. 5-Methyltetrahydropteroyltri-L-glutamate + L-Homocysteine <=> Tetrahydropteroyltri-L-glutamate + L-Methionine (R04405, EC 2.1.1.14). Catalysed by 5-methyltetrahydropteroyltriglutamate--homocysteine methyltransferase: D0Z67_28495.
- L-Homocysteine <=> L-Methionine. S-Methyl-L-methionine + L-Homocysteine <=> 2 L-Methionine (R11063, EC 2.1.1.10). Catalysed by homocysteine S-methyltransferase: D0Z67_23335.
- D-Glycerate <=> 2-Phospho-D-glycerate. D-Glycerate + ATP <=> 2-Phospho-D-glycerate + ADP (R08572, EC 2.7.1.165). Catalysed by glycerate 2-kinase: D0Z67_24020.
- 2-Phospho-D-glycerate <=> Phosphoenolpyruvate. 2-Phospho-D-glycerate <=> Phosphoenolpyruvate + H2O (R00658, EC 4.2.1.11). Catalysed by enolase 1/2/3: D0Z67_11575.
- 2-Phospho-D-glycerate <=> 3-Phospho-D-glycerate (R01518, EC 5.4.2.11). Catalysed by 2,3-bisphosphoglycerate-dependent phosphoglycerate mutase: D0Z67_13245.
- Ammonia <=> L-Glutamine. L-Glutamine + H2O <=> L-Glutamate + Ammonia (R00256, EC 3.5.1.2, 6.3.5.5). Catalysed by carbamoyl-phosphate synthase large subunit: D0Z67_04300; carbamoyl-phosphate synthase small subunit: D0Z67_04305; phosphoribosylformylglycinamidine synthase subunit PurQ / glutaminase: purQ (D0Z67_13845).
- Acarbose <=> Acarbose 7IV-phosphate. ATP + Acarbose <=> ADP + Acarbose 7IV-phosphate (R11184, EC 2.7.1.187). Catalysed by acarbose 7IV-phosphotransferase: D0Z67_24690.
- L-Proline <=> (S)-1-Pyrroline-5-carboxylate. L-Proline + NAD+ <=> (S)-1-Pyrroline-5-carboxylate + NADH + H+ (R01248, EC 1.5.1.2). Catalysed by pyrroline-5-carboxylate reductase: proC (D0Z67_16395), D0Z67_27520.
- L-Proline <=> (S)-1-Pyrroline-5-carboxylate. L-Proline + NADP+ <=> (S)-1-Pyrroline-5-carboxylate + NADPH + H+ (R01251, EC 1.5.1.2). Catalysed by pyrroline-5-carboxylate reductase: proC, D0Z67_27520.
- L-Proline <=> (S)-1-Pyrroline-5-carboxylate. L-Proline + Quinone <=> (S)-1-Pyrroline-5-carboxylate + Hydroquinone (R01253, EC 1.5.5.2). Catalysed by proline dehydrogenase: D0Z67_20705.
- ATP + Glycerol <=> ADP + sn-Glycerol 3-phosphate (R00847, EC 2.7.1.30). Catalysed by glycerol kinase: glpK (D0Z67_05230).
- Links sn-Glycerol 3-phosphate and Glycerol. sn-Glycerol 3-phosphate + H2O <=> Glycerol + Orthophosphate (R00841, EC 3.1.3.21). Catalysed by glycerol-1-phosphatase: D0Z67_05830.
- Links D-Glyceraldehyde and D-Glycerate. D-Glyceraldehyde + NAD+ + H2O <=> D-Glycerate + NADH + H+ (R01752, EC 1.2.1.3). Catalysed by aldehyde dehydrogenase (NAD+): D0Z67_16060, D0Z67_18250, D0Z67_25610.
- Phosphatidate <=> CDP-diacylglycerol. CDP-diacylglycerol + H2O <=> CMP + Phosphatidate (R01797, EC 3.6.1.26). Catalysed by CDP-diacylglycerol pyrophosphatase: D0Z67_25545.
- CDP-diacylglycerol <=> Phosphatidylserine. CDP-diacylglycerol + L-Serine <=> CMP + Phosphatidylserine (R01800, EC 2.7.8.8). Catalysed by CDP-diacylglycerol---serine O-phosphatidyltransferase: pssA (D0Z67_24025).
- Phosphatidylserine <=> Phosphatidylethanolamine. Phosphatidylserine <=> Phosphatidylethanolamine + CO2 (R02055, EC 4.1.1.65). Catalysed by phosphatidylserine decarboxylase: D0Z67_24030.
- Phosphatidate <=> CDP-diacylglycerol. CTP + Phosphatidate <=> Diphosphate + CDP-diacylglycerol (R01799, EC 2.7.7.41). Catalysed by phosphatidate cytidylyltransferase: D0Z67_21205.
- Phosphatidate <=> 1-Acyl-sn-glycerol 3-phosphate. Phosphatidate + CoA <=> 1-Acyl-sn-glycerol 3-phosphate + Acyl-CoA (R02241, EC 2.3.1.51). Catalysed by 1-acyl-sn-glycerol-3-phosphate acyltransferase: D0Z67_03230, D0Z67_04725, D0Z67_05690, D0Z67_07465, D0Z67_12165, D0Z67_12235.
- Phosphatidylcholine <=> 1,2-Diacyl-sn-glycerol. Phosphatidylcholine + H2O <=> 1,2-Diacyl-sn-glycerol + Choline phosphate (R01312, EC 3.1.4.3). Catalysed by phospholipase C: D0Z67_00195, D0Z67_22805.
- Links Triacylglycerol and 1,2-Diacyl-sn-glycerol. Triacylglycerol + CoA <=> 1,2-Diacyl-sn-glycerol + Acyl-CoA (R02251, EC 2.3.1.20). Catalysed by wax synthase / diacylglycerol O-acyltransferase: D0Z67_26130.
